Prevotella_corporis_DSM_18810 (opencobra/cobratoolbox): Glutamate metabolism
Organism: Prevotella corporis DSM 18810 = JCM 8529
4 reactions and 4 genes.

- D-Glutamate ⇌ L-glutamate(1-) in the cytosol. glutamate racemase (EC 5.1.1.3), encoded by g.207237.CDS.708.
- L-glutamate(1-) + H2O + NADP+ ⇌ 2-Oxoglutarate + H+ + NADPH + Ammonium in the cytosol. glutamate dehydrogenase (NADP) (EC 1.4.1.13, 1.4.1.3, 1.4.1.4), encoded by g.207237.CDS.1212.
- 2 L-glutamate(1-) + NADP+ ⇌ 2-Oxoglutarate + L-glutamine + H+ + NADPH in the cytosol. L-Glutamate:NADP+ oxidoreductase (transaminating), encoded by unknown gene and g.207237.CDS.1247.
- L-glutamine + H2O → L-glutamate(1-) + Ammonium in the cytosol. glutaminase (EC 1.4.1.13, 1.4.7.1, 3.5.1.2), encoded by g.207237.CDS.1800.